A KEGG organism pathway
Organism: Anas platyrhynchos (mallard) (Eukaryotes > Animals > Birds > Anseriformes) (part 8 of 13)
Derived from the reference map by orthology, which does not show that the pathway is active here.

## Further reactions
* Lathosterol <=> 5alpha-Cholesta-7,24-dien-3beta-ol. Lathosterol + NADP+ <=> 5alpha-Cholesta-7,24-dien-3beta-ol + NADPH + H+ (R05703, EC 1.3.1.72). Catalysed by Delta24-sterol reductase: DHCR24.
* 2-Methylpropanoyl-CoA <=> 2-Methylprop-2-enoyl-CoA. 2-Methylpropanoyl-CoA + Acceptor <=> 2-Methylprop-2-enoyl-CoA + Reduced acceptor (R02661, EC 1.3.8.1, 1.3.8.5, 1.3.8.7, 1.3.99.-). Catalysed by butyryl-CoA dehydrogenase: ACADS; acyl-CoA dehydrogenase: ACADM; short-chain 2-methylacyl-CoA dehydrogenase: ACADSB; isobutyryl-CoA dehydrogenase: ACAD8 (101792869).
* 2-Methylprop-2-enoyl-CoA <=> (S)-3-Hydroxyisobutyryl-CoA. 2-Methylprop-2-enoyl-CoA + H2O <=> (S)-3-Hydroxyisobutyryl-CoA (R04224, EC 4.2.1.17). Catalysed by enoyl-CoA hydratase: ECHS1; enoyl-CoA hydratase / 3-hydroxyacyl-CoA dehydrogenase / 3,2-trans-enoyl-CoA isomerase: EHHADH; enoyl-CoA hydratase / long-chain 3-hydroxyacyl-CoA dehydrogenase: HADHA.
* (S)-3-Hydroxyisobutyryl-CoA <=> (S)-3-Hydroxyisobutyrate. (S)-3-Hydroxyisobutyryl-CoA + H2O <=> CoA + (S)-3-Hydroxyisobutyrate (R05064, EC 3.1.2.4). Catalysed by 3-hydroxyisobutyryl-CoA hydrolase: HIBCH.
* (S)-3-Hydroxyisobutyrate <=> (S)-Methylmalonate semialdehyde. (S)-3-Hydroxyisobutyrate + NAD+ <=> (S)-Methylmalonate semialdehyde + NADH + H+ (R05066, EC 1.1.1.31). Catalysed by 3-hydroxyisobutyrate dehydrogenase: HIBADH (101790158).
* (S)-Methylmalonate semialdehyde <=> Propanoyl-CoA. (S)-Methylmalonate semialdehyde + CoA + NAD+ <=> Propanoyl-CoA + CO2 + NADH + H+ (R00935, EC 1.2.1.27). Catalysed by malonate-semialdehyde dehydrogenase (acetylating) / methylmalonate-semialdehyde dehydrogenase: ALDH6A1.
* (S)-Methylmalonate semialdehyde <=> Methylmalonate. (S)-Methylmalonate semialdehyde + NAD+ + H2O <=> Methylmalonate + NADH + H+ (R03869, EC 1.2.1.3). Catalysed by aldehyde dehydrogenase (NAD+): 101792386, 113839578, 113839590, 119713271, ALDH2; aldehyde dehydrogenase family 9 member A1: ALDH9A1; aldehyde dehydrogenase family 7 member A1: ALDH7A1.
* (S)-Methylmalonate semialdehyde <=> Methylmalonate. Methylmalonate + Hydrogen peroxide <=> (S)-Methylmalonate semialdehyde + Oxygen + H2O (R03871, EC 1.2.3.1). Catalysed by aldehyde oxidase: AOX1.
* (S)-Methylmalonate semialdehyde <=> L-3-Aminoisobutanoate. L-3-Aminoisobutanoate + 2-Oxoglutarate <=> (S)-Methylmalonate semialdehyde + L-Glutamate (R04188, EC 2.6.1.22). Catalysed by 4-aminobutyrate aminotransferase / (S)-3-amino-2-methylpropionate transaminase: ABAT.
* 2-Methylpropanoyl-CoA <=> [Dihydrolipoyllysine-residue (2-methylpropanoyl)transferase] S-(2-methylpropanoyl)dihydrolipoyllysine. 2-Methylpropanoyl-CoA + Enzyme N6-(dihydrolipoyl)lysine <=> CoA + [Dihydrolipoyllysine-residue (2-methylpropanoyl)transferase] S-(2-methylpropanoyl)dihydrolipoyllysine (R02662, EC 2.3.1.168). Catalysed by 2-oxoisovalerate dehydrogenase E2 component (dihydrolipoyl transacylase): DBT.
* (9Z,12Z,15Z)-Octadecatrienoic acid <=> Phosphatidylcholine. Phosphatidylcholine + H2O <=> 1-Acyl-sn-glycero-3-phosphocholine + (9Z,12Z,15Z)-Octadecatrienoic acid (R07859, EC 3.1.1.4). Catalysed by secretory phospholipase A2: PLA2G1B (101790047), PLA2G10 (101792736), 101794061, 101794239, PLA2G12A (101795972), 101798383, PLA2G12B (101803142), 106015962, PROCA1 (106017216), 110351853, PLA2G3 (119718603); phospholipase B1, membrane-associated: PLB1 (101798966); cytosolic phospholipase A2: PLA2G4A (101790585), 101792932, 101793679, 101794221, 101794396, 101794571, 101794749, 101794764, PLA2G4F (101794951), PLA2G4B (101803792), 113840031, 119714114; calcium-independent phospholipase A2: PLA2G6 (101797588).
* Phosphatidylcholine <=> Phosphatidate. Phosphatidylcholine + H2O <=> Phosphatidate + Choline (R01310, EC 3.1.4.4). Catalysed by phospholipase D1/2: PLD1 (101802558); phospholipase D3/4: PLD4 (101801400).
* Phosphatidylcholine <=> Phosphatidylserine. Phosphatidylcholine + L-Serine <=> Phosphatidylserine + Choline (R07377). Catalysed by phosphatidylserine synthase 1: PTDSS1 (101804047).
* Phenylpyruvate <=> 2-Hydroxyphenylacetate. Phenylpyruvate + Oxygen <=> 2-Hydroxyphenylacetate + CO2 (R01372, EC 1.13.11.27). Catalysed by 4-hydroxyphenylpyruvate dioxygenase: HPD.
* Phenylpyruvate <=> 2-Hydroxy-3-phenylpropenoate (R01378, EC 5.3.2.1). Catalysed by phenylpyruvate tautomerase: 101796948, 101804212.
* L-Phenylalanine <=> Phenylpyruvate. L-Phenylalanine + H2O + Oxygen <=> Phenylpyruvate + Ammonia + Hydrogen peroxide (R00689, EC 1.4.3.2). Catalysed by L-amino-acid oxidase: IL4I1.
* Phenylacetic acid <=> Phenylacetaldehyde. Phenylacetaldehyde + NAD+ + H2O <=> Phenylacetic acid + NADH + H+ (R02536, EC 1.2.1.5). Catalysed by aldehyde dehydrogenase (NAD(P)+): 101796911, 101798585.
* Phenylacetic acid <=> Phenylacetaldehyde. Phenylacetaldehyde + NADP+ + H2O <=> Phenylacetic acid + NADPH + H+ (R02537, EC 1.2.1.5). Catalysed by aldehyde dehydrogenase (NAD(P)+): 101796911, 101798585.
* 3-Fumarylpyruvate <=> Fumarate + Pyruvate. 3-Fumarylpyruvate + H2O <=> Fumarate + Pyruvate (R01085, EC 3.7.1.5). Catalysed by acylpyruvate hydrolase: FAHD1 (101794881).
* Gentisate aldehyde <=> 2,5-Dihydroxybenzoate. 2,5-Dihydroxybenzoate + Hydrogen peroxide <=> Gentisate aldehyde + Oxygen + H2O (R02657, EC 1.2.3.1). Catalysed by aldehyde oxidase: AOX1.
* L-Phenylalanine <=> Phenethylamine. L-Phenylalanine <=> Phenethylamine + CO2 (R00699, EC 4.1.1.28). Catalysed by aromatic-L-amino-acid/L-tryptophan decarboxylase: DDC.
* L-Phenylalanine <=> L-Tyrosine. Tetrahydrobiopterin + L-Phenylalanine + Oxygen <=> Dihydrobiopterin + L-Tyrosine + H2O (R01795, EC 1.14.16.1). Catalysed by phenylalanine-4-hydroxylase: PAH (101793775).
* L-Tyrosine + 3,4-Dihydroxy-L-phenylalanine <=> Dopaquinone. 3,4-Dihydroxy-L-phenylalanine + L-Tyrosine + Oxygen <=> Dopaquinone + 3,4-Dihydroxy-L-phenylalanine + H2O (R02078, EC 1.14.18.1). Catalysed by tyrosinase: TYR.
* 3-(4-Hydroxyphenyl)pyruvate <=> 2-Hydroxy-3-(4-hydroxyphenyl)propenoate (R03342, EC 5.3.2.1). Catalysed by phenylpyruvate tautomerase: 101796948, 101804212.
* 4-Hydroxyphenylacetaldehyde <=> 4-Hydroxyphenylacetate. 4-Hydroxyphenylacetaldehyde + NAD+ + H2O <=> 4-Hydroxyphenylacetate + NADH + H+ (R02695, EC 1.2.1.5). Catalysed by aldehyde dehydrogenase (NAD(P)+): 101796911, 101798585.
* 4-Hydroxyphenylacetaldehyde <=> 4-Hydroxyphenylacetate. 4-Hydroxyphenylacetaldehyde + NADP+ + H2O <=> 4-Hydroxyphenylacetate + NADPH + H+ (R02697, EC 1.2.1.5). Catalysed by aldehyde dehydrogenase (NAD(P)+): 101796911, 101798585.
* Mandelonitrile <=> Prunasin. Prunasin + H2O <=> Mandelonitrile + D-Glucose (R02558, EC 3.2.1.21). Catalysed by beta-glucosidase: 101792137.
* Prunasin <=> Amygdalin. Prunasin + D-Glucose <=> Amygdalin + H2O (R02985, EC 3.2.1.21). Catalysed by beta-glucosidase: 101792137.
* Quercetin <=> Isoquercitrin. Isoquercitrin + H2O <=> Quercetin + beta-D-Glucose (R13065, EC 3.2.1.21). Catalysed by beta-glucosidase: 101792137.
* 4-Coumaryl alcohol <=> p-Hydroxyphenyl lignin (R04007, EC 1.11.1.7). Catalysed by peroxiredoxin 6: PRDX6 (101804478).
* Coniferyl alcohol <=> Guaiacyl lignin (R02596, EC 1.11.1.7). Catalysed by peroxiredoxin 6: PRDX6.
* Sinapyl alcohol <=> Syringyl lignin (R03919, EC 1.11.1.7). Catalysed by peroxiredoxin 6: PRDX6.
* cis-Aconitate <=> Itaconate. cis-Aconitate <=> Itaconate + CO2 (R02243, EC 4.1.1.6). Catalysed by aconitate decarboxylase: ACOD1 (101794037), 101794721.
* Citrate <=> beta-Citryl-L-glutamate. ATP + Citrate + L-Glutamate <=> ADP + Orthophosphate + beta-Citryl-L-glutamate (R10677, EC 6.3.1.17). Catalysed by beta-citrylglutamate/N-acetylaspartylglutamate synthase: RIMKLB (101792875).
* 3-Phospho-D-glyceroyl phosphate <=> 2,3-Bisphospho-D-glycerate (R01662, EC 5.4.2.4). Catalysed by bisphosphoglycerate/phosphoglycerate mutase: BPGM.
* 2,3-Bisphospho-D-glycerate <=> 3-Phospho-D-glycerate. 2,3-Bisphospho-D-glycerate + Protein histidine <=> 3-Phospho-D-glycerate + Protein N(tau)-phospho-L-histidine (R01516, EC 5.4.2.11). Catalysed by bisphosphoglycerate/phosphoglycerate mutase: BPGM.
* 2,3-Bisphospho-D-glycerate <=> 2-Phospho-D-glycerate. 2,3-Bisphospho-D-glycerate + H2O <=> 2-Phospho-D-glycerate + Orthophosphate (R09532, EC 3.1.3.80). Catalysed by multiple inositol-polyphosphate phosphatase / 2,3-bisphosphoglycerate 3-phosphatase: MINPP1 (101798501).
* D-Ribulose 5-phosphate <=> D-Ribulose. ATP + D-Ribulose <=> ADP + D-Ribulose 5-phosphate (R01526, EC 2.7.1.47). Catalysed by D-ribulokinase: FGGY (101793666).
* GTP <=> GMP. GTP + H2O <=> GMP + Diphosphate (R00426, EC 3.6.1.9). Catalysed by ectonucleotide pyrophosphatase/phosphodiesterase family member 1/3: ENPP1, ENPP3.
* GMP <=> GDP. GDP + H2O <=> GMP + Orthophosphate (R00328, EC 3.6.1.5, 3.6.1.6). Catalysed by apyrase: 101795263, ENTPD8, 101796222, ENTPD1, ENTPD3; ectonucleoside triphosphate diphosphohydrolase 5/6: ENTPD5 (101794207), ENTPD6 (101798772); soluble calcium-activated nucleotidase 1: CANT1 (119713199); ectonucleoside triphosphate diphosphohydrolase 4: ENTPD4 (119713522).
* GDP <=> GTP. GTP + H2O <=> GDP + Orthophosphate (R00335, EC 3.6.1.5). Catalysed by apyrase: 101795263, ENTPD8, 101796222, ENTPD1, ENTPD3.
* Guanosine 3'-diphosphate 5'-triphosphate <=> Guanosine 3',5'-bis(diphosphate). Guanosine 3'-diphosphate 5'-triphosphate + H2O <=> Guanosine 3',5'-bis(diphosphate) + Orthophosphate (R03409, EC 3.6.1.11). Catalysed by exopolyphosphatase: PRUNE1 (101797803).
* GDP <=> GTP. GTP + Pyruvate <=> GDP + Phosphoenolpyruvate (R00430, EC 2.7.1.40). Catalysed by pyruvate kinase: PKM.
* GTP <=> 3',5'-Cyclic GMP. GTP <=> 3',5'-Cyclic GMP + Diphosphate (R00434, EC 4.6.1.1, 4.6.1.2). Catalysed by adenylate cyclase 1: ADCY1 (101804073); adenylate cyclase 2: ADCY2 (101803512); adenylate cyclase 3: ADCY3 (101791112); adenylate cyclase 5: ADCY5 (101794067); adenylate cyclase 6: ADCY6 (119715289); adenylate cyclase 7: ADCY7 (101794076); adenylate cyclase 8: ADCY8 (101794043); adenylate cyclase 9: ADCY9 (101800617); adenylate cyclase 10: 113841751; guanylate cyclase soluble subunit alpha: GUCY1A2 (101790692), GUCY1A1 (101799600); guanylate cyclase soluble subunit beta: 101796516, GUCY1B1 (101805193); heat-stable enterotoxin receptor: GUCY2C (101802157); guanylate cyclase 2F: GUCY2F (101800833); atrial natriuretic peptide receptor 1: NPR1 (119713812); atrial natriuretic peptide receptor 2: NPR2 (101791898), 101804639.
* 3',5'-Cyclic GMP <=> GMP. 3',5'-Cyclic GMP + H2O <=> GMP (R01234, EC 3.1.4.17, 3.1.4.35). Catalysed by cGMP-inhibited 3',5'-cyclic phosphodiesterase B: PDE3B (101798259); dual 3',5'-cyclic-AMP and -GMP phosphodiesterase 11: PDE11A (101792618); calcium/calmodulin-dependent 3',5'-cyclic nucleotide phosphodiesterase: PDE1A (101800233), PDE1C (101802160); rod cGMP-specific 3',5'-cyclic phosphodiesterase subunit beta: PDE6B (101790863); cone cGMP-specific 3',5'-cyclic phosphodiesterase subunit alpha': PDE6C (101794535); retinal rod rhodopsin-sensitive cGMP 3',5'-cyclic phosphodiesterase subunit delta: PDE6D (101800983); retinal rod rhodopsin-sensitive cGMP 3',5'-cyclic phosphodiesterase subunit gamma: PDE6G (113845531); retinal cone rhodopsin-sensitive cGMP 3',5'-cyclic phosphodiesterase subunit gamma: PDE6H (101804524); high affinity cGMP-specific 3',5'-cyclic phosphodiesterase 9: PDE9A (101796581); cGMP-specific 3',5'-cyclic phosphodiesterase: PDE5A (101794360); cAMP and cAMP-inhibited cGMP 3',5'-cyclic phosphodiesterase 10: PDE10A (101799990); cGMP-inhibited 3',5'-cyclic phosphodiesterase A: PDE3A (101800625).
* Guanine <=> GMP. GMP + Diphosphate <=> Guanine + 5-Phospho-alpha-D-ribose 1-diphosphate (R01229, EC 2.4.2.8). Catalysed by hypoxanthine phosphoribosyltransferase: HPRT1 (101795603), 101800309.
* Xanthine <=> Xanthosine 5'-phosphate. Xanthosine 5'-phosphate + Diphosphate <=> Xanthine + 5-Phospho-alpha-D-ribose 1-diphosphate (R02142, EC 2.4.2.8). Catalysed by hypoxanthine phosphoribosyltransferase: HPRT1, 101800309.
* Xanthosine 5'-phosphate <=> Xanthosine. Xanthosine 5'-phosphate + H2O <=> Xanthosine + Orthophosphate (R02719, EC 3.1.3.5). Catalysed by 5'-nucleotidase: 101792766, NT5C2, NT5M, NT5C1B, NT5C1A, 119713489; 5'-nucleotidase: NT5E.
* Xanthosine <=> Xanthine. Xanthosine + Orthophosphate <=> Xanthine + alpha-D-Ribose 1-phosphate (R02297, EC 2.4.2.1). Catalysed by purine-nucleoside phosphorylase: PNP.
* 1,7-Dimethylxanthine <=> 5-Acetylamino-6-formylamino-3-methyluracil (R07940, EC 2.3.1.5). Catalysed by arylamine N-acetyltransferase: 101791461, 101791654, 101791850.
* 1,7-Dimethylxanthine <=> 1,7-Dimethyluric acid. 1,7-Dimethylxanthine + Oxygen + H2O <=> 1,7-Dimethyluric acid + Hydrogen peroxide (R07977, EC 1.17.3.2). Catalysed by xanthine dehydrogenase/oxidase: XDH.
* dGTP <=> dGMP. dGTP + H2O <=> dGMP + Diphosphate (R01855, EC 3.6.1.-). Catalysed by XTP/dITP diphosphohydrolase: ITPA (101803472).
* Deoxyguanosine <=> dGMP. ATP + Deoxyguanosine <=> ADP + dGMP (R01967, EC 2.7.1.113). Catalysed by deoxycitidine/deoxyadenosine/deoxyguanosine kinase: DCK (101799591), 101804573; deoxyguanosine kinase: DGUOK (119713473).
* Deoxyguanosine <=> dGMP. dGMP + H2O <=> Deoxyguanosine + Orthophosphate (R01968, EC 3.1.3.5, 3.1.3.89). Catalysed by 5'-nucleotidase: 101792766, NT5C2, NT5M, NT5C1B, NT5C1A, 119713489; 5'-deoxynucleotidase: HDDC2 (101792488); 5'-nucleotidase: NT5E.
* Deoxyguanosine <=> Guanine. Deoxyguanosine + Orthophosphate <=> Guanine + 2-Deoxy-D-ribose 1-phosphate (R01969, EC 2.4.2.1). Catalysed by purine-nucleoside phosphorylase: PNP.
* Dihydrofolate <=> Folate. Dihydrofolate + NAD+ <=> Folate + NADH + H+ (R02235, EC 1.5.1.3). Catalysed by dihydrofolate reductase: DHFR.
* Folate <=> Tetrahydrofolate. Tetrahydrofolate + 2 NAD+ <=> Folate + 2 NADH + 2 H+ (R00937, EC 1.5.1.3). Catalysed by dihydrofolate reductase: DHFR.
* Tetrahydrofolate <=> 10-Formyltetrahydrofolate. 10-Formyltetrahydrofolate + NADP+ + H2O <=> Tetrahydrofolate + CO2 + NADPH + H+ (R00941, EC 1.5.1.6). Catalysed by formyltetrahydrofolate dehydrogenase: ALDH1L2 (101803074).
* 5,10-Methylenetetrahydrofolate <=> 5-Methyltetrahydrofolate. 5-Methyltetrahydrofolate + NADP+ <=> 5,10-Methylenetetrahydrofolate + NADPH + H+ (R01224, EC 1.5.1.53). Catalysed by methylenetetrahydrofolate reductase (NADPH): MTHFR (101805333).
* Tetrahydrofolate <=> Folinic acid. Folinic acid + L-Glutamate <=> Tetrahydrofolate + N-Formyl-L-glutamate (R03189, EC 2.1.2.5). Catalysed by glutamate formiminotransferase / formiminotetrahydrofolate cyclodeaminase: FTCD.
* Folinic acid <=> 5,10-Methenyltetrahydrofolate. ATP + Folinic acid + H+ <=> ADP + Orthophosphate + 5,10-Methenyltetrahydrofolate (R02301, EC 6.3.3.2). Catalysed by 5-formyltetrahydrofolate cyclo-ligase: MTHFS (101800329).
* 5,10-Methenyltetrahydrofolate <=> 5-Formiminotetrahydrofolate. 5-Formiminotetrahydrofolate + H+ <=> 5,10-Methenyltetrahydrofolate + Ammonia (R02302, EC 4.3.1.4). Catalysed by glutamate formiminotransferase / formiminotetrahydrofolate cyclodeaminase: FTCD.
* Tetrahydrofolate <=> 10-Formyltetrahydrofolate. L-Methionyl-tRNA + 10-Formyltetrahydrofolate <=> Tetrahydrofolate + N-Formylmethionyl-tRNA (R03940, EC 2.1.2.9). Catalysed by methionyl-tRNA formyltransferase: MTFMT (101792465).
* Tetrahydrofolate <=> 5,10-Methenyltetrahydrofolate. 5'-Phosphoribosylglycinamide + 5,10-Methenyltetrahydrofolate + H2O <=> 5'-Phosphoribosyl-N-formylglycinamide + Tetrahydrofolate (R04326, EC 2.1.2.2). Catalysed by phosphoribosylamine--glycine ligase / phosphoribosylglycinamide formyltransferase / phosphoribosylformylglycinamidine cyclo-ligase: 101790581, GART.
* Folate <=> Tetrahydrofolate. Tetrahydrofolate + 2 NADP+ <=> Folate + 2 NADPH + 2 H+ (R00940, EC 1.5.1.3). Catalysed by dihydrofolate reductase: DHFR.
* Dihydrofolate <=> Folate. Dihydrofolate + NADP+ <=> Folate + NADPH + H+ (R02236, EC 1.5.1.3). Catalysed by dihydrofolate reductase: DHFR.
* L-Methionine <=> 4-Methylthio-2-oxobutanoic acid. L-Methionine + H2O + Oxygen <=> 4-Methylthio-2-oxobutanoic acid + Ammonia + Hydrogen peroxide (R00648, EC 1.4.3.2). Catalysed by L-amino-acid oxidase: IL4I1.
* Methanethiol <=> Hydrogen sulfide. Methanethiol + Oxygen + H2O <=> Hydrogen sulfide + Formaldehyde + Hydrogen peroxide (R01851, EC 1.8.3.4). Catalysed by methanethiol oxidase: 101801727, 101802190, 119712978, 119712979.
* Thiosulfate <=> Sulfite. Thiosulfate + Cyanide ion <=> Sulfite + Thiocyanate (R01931, EC 2.8.1.1). Catalysed by thiosulfate/3-mercaptopyruvate sulfurtransferase: MPST, TST.
* ADP <=> AMP. ADP + H2O <=> AMP + Orthophosphate (R00122, EC 3.6.1.5). Catalysed by apyrase: 101795263, ENTPD8, 101796222, ENTPD1, ENTPD3.
* AMP <=> Adenosine. ATP + Adenosine <=> ADP + AMP (R00185, EC 2.7.1.20). Catalysed by adenosine kinase: ADK (101805450).
* Adenosine <=> Adenine. Adenosine + Orthophosphate <=> Adenine + alpha-D-Ribose 1-phosphate (R01561, EC 2.4.2.1). Catalysed by purine-nucleoside phosphorylase: PNP; purine-nucleoside/S-methyl-5'-thioadenosine phosphorylase / adenosine deaminase: LACC1.
* AMP <=> Adenine. AMP + Diphosphate <=> Adenine + 5-Phospho-alpha-D-ribose 1-diphosphate (R00190, EC 2.4.2.7). Catalysed by adenine phosphoribosyltransferase: APRT (101803803).
* P1,P4-Bis(5'-adenosyl)tetraphosphate <=> ATP. P1,P4-Bis(5'-adenosyl)tetraphosphate + H2O <=> ATP + AMP (R00184, EC 3.6.1.17). Catalysed by bis(5'-nucleosidyl)-tetraphosphatase: NUDT2 (101790344).
* ATP <=> AMP. ATP + H2O <=> AMP + Diphosphate (R00087, EC 3.6.1.9). Catalysed by ectonucleotide pyrophosphatase/phosphodiesterase family member 1/3: ENPP1, ENPP3.
* ATP <=> 3',5'-Cyclic AMP. ATP <=> 3',5'-Cyclic AMP + Diphosphate (R00089, EC 4.6.1.1). Catalysed by adenylate cyclase 1: ADCY1; adenylate cyclase 2: ADCY2; adenylate cyclase 3: ADCY3; adenylate cyclase 5: ADCY5; adenylate cyclase 6: ADCY6; adenylate cyclase 7: ADCY7; adenylate cyclase 8: ADCY8; adenylate cyclase 9: ADCY9; adenylate cyclase 10: 113841751.
* 3',5'-Cyclic AMP <=> AMP. 3',5'-Cyclic AMP + H2O <=> AMP (R00191, EC 3.1.4.17, 3.1.4.53). Catalysed by cAMP-specific phosphodiesterase 4: PDE4B (101789426), PDE4D (101794939), PDE4C (101797939); cGMP-inhibited 3',5'-cyclic phosphodiesterase B: PDE3B; dual 3',5'-cyclic-AMP and -GMP phosphodiesterase 11: PDE11A; calcium/calmodulin-dependent 3',5'-cyclic nucleotide phosphodiesterase: PDE1A, PDE1C; high affinity cAMP-specific 3',5'-cyclic phosphodiesterase 7: PDE7A (101792501), PDE7B (101799167); high affinity cAMP-specific and IBMX-insensitive 3',5'-cyclic phosphodiesterase 8: PDE8A (101793360), PDE8B (101794516); cAMP and cAMP-inhibited cGMP 3',5'-cyclic phosphodiesterase 10: PDE10A; cGMP-inhibited 3',5'-cyclic phosphodiesterase A: PDE3A.
* dATP <=> dADP. dATP + Pyruvate <=> dADP + Phosphoenolpyruvate (R01138, EC 2.7.1.40). Catalysed by pyruvate kinase: PKM.
* dADP <=> dAMP. ATP + dAMP <=> ADP + dADP (R01547, EC 2.7.4.3). Catalysed by adenylate kinase: AK5, AK7, AK8, AK4, AK2, AK1; adenylate kinase: AK6; adenylate/nucleoside-diphosphate kinase: AK9.
* dAMP <=> Deoxyadenosine. dAMP + H2O <=> Deoxyadenosine + Orthophosphate (R02088, EC 3.1.3.5, 3.1.3.89). Catalysed by 5'-nucleotidase: 101792766, NT5C2, NT5M, NT5C1B, NT5C1A, 119713489; 5'-deoxynucleotidase: HDDC2; 5'-nucleotidase: NT5E.
* Deoxyadenosine <=> Deoxyinosine. Deoxyadenosine + H2O <=> Deoxyinosine + Ammonia (R02556, EC 3.5.4.4). Catalysed by adenosine deaminase: ADA; adenosine deaminase CECR1: ADA2.
* Deoxyadenosine <=> Adenine. Deoxyadenosine + Orthophosphate <=> Adenine + 2-Deoxy-D-ribose 1-phosphate (R02557, EC 2.4.2.1). Catalysed by purine-nucleoside phosphorylase: PNP.
* dAMP <=> Deoxyadenosine. ATP + Deoxyadenosine <=> ADP + dAMP (R02089, EC 2.7.1.76). Catalysed by deoxycitidine/deoxyadenosine/deoxyguanosine kinase: DCK, 101804573.
* Sulfite <=> Sulfate. Sulfite + Oxygen + H2O <=> Sulfate + Hydrogen peroxide (R00533, EC 1.8.3.1). Catalysed by sulfite oxidase: SUOX (113839975).
* Hydrogen sulfide <=> S-Sulfanylglutathione. Hydrogen sulfide + Glutathione + Quinone <=> S-Sulfanylglutathione + Hydroquinone (R11929, EC 1.8.5.8). Catalysed by eukaryotic sulfide quinone oxidoreductase: SQOR (101794247).
* Cob(I)yrinate a,c diamide <=> Adenosyl cobyrinate a,c diamide. Cob(I)yrinate a,c diamide + ATP <=> Adenosyl cobyrinate a,c diamide + Triphosphate (R05220, EC 2.5.1.17). Catalysed by cob(I)alamin adenosyltransferase: MMAB.
* 1-(5'-Phosphoribosyl)-5-amino-4-imidazolecarboxamide <=> 5-Amino-4-imidazolecarboxyamide. 1-(5'-Phosphoribosyl)-5-amino-4-imidazolecarboxamide + Diphosphate <=> 5-Amino-4-imidazolecarboxyamide + 5-Phospho-alpha-D-ribose 1-diphosphate (R04378, EC 2.4.2.7). Catalysed by adenine phosphoribosyltransferase: APRT.
* Hypoxanthine <=> Deoxyinosine. Deoxyinosine + Orthophosphate <=> Hypoxanthine + 2-Deoxy-D-ribose 1-phosphate (R02748, EC 2.4.2.1). Catalysed by purine-nucleoside phosphorylase: PNP.
* IMP <=> Hypoxanthine. IMP + Diphosphate <=> Hypoxanthine + 5-Phospho-alpha-D-ribose 1-diphosphate (R01132, EC 2.4.2.8). Catalysed by hypoxanthine phosphoribosyltransferase: HPRT1, 101800309.
* IMP <=> GMP. IMP + Ammonia + NADP+ <=> GMP + NADPH + H+ (R01134, EC 1.7.1.7). Catalysed by GMP reductase: GMPR (101793828).
* Dimethylallyl diphosphate <=> tRNA containing 6-isopentenyladenosine. Dimethylallyl diphosphate + tRNA adenine <=> Diphosphate + tRNA containing 6-isopentenyladenosine (R01122, EC 2.5.1.75). Catalysed by tRNA dimethylallyltransferase: TRIT1 (119713665).
* 3-Methyl-2-oxobutanoic acid <=> [Dihydrolipoyllysine-residue (2-methylpropanoyl)transferase] S-(2-methylpropanoyl)dihydrolipoyllysine. 3-Methyl-2-oxobutanoic acid + Enzyme N6-(lipoyl)lysine <=> [Dihydrolipoyllysine-residue (2-methylpropanoyl)transferase] S-(2-methylpropanoyl)dihydrolipoyllysine + CO2 (R01701, EC 1.2.4.4). Catalysed by 2-oxoisovalerate dehydrogenase E1 component subunit beta: BCKDHB.
* 2-Oxobutanoate <=> 2-(alpha-Hydroxypropyl)thiamine diphosphate. 2-Oxobutanoate + Thiamin diphosphate <=> 2-(alpha-Hydroxypropyl)thiamine diphosphate + CO2 (R10996, EC 1.2.4.4). Catalysed by 2-oxoisovalerate dehydrogenase E1 component subunit beta: BCKDHB.
* 2-(alpha-Hydroxypropyl)thiamine diphosphate <=> Enzyme N6-(S-propyldihydrolipoyl)lysine. 2-(alpha-Hydroxypropyl)thiamine diphosphate + Enzyme N6-(lipoyl)lysine <=> Enzyme N6-(S-propyldihydrolipoyl)lysine + Thiamin diphosphate (R10997, EC 1.2.4.4). Catalysed by 2-oxoisovalerate dehydrogenase E1 component subunit beta: BCKDHB.
* (S)-3-Methyl-2-oxopentanoic acid <=> [Dihydrolipoyllysine-residue (2-methylpropanoyl)transferase] S-(2-methylbutanoyl)dihydrolipoyllysine. (S)-3-Methyl-2-oxopentanoic acid + Enzyme N6-(lipoyl)lysine <=> [Dihydrolipoyllysine-residue (2-methylpropanoyl)transferase] S-(2-methylbutanoyl)dihydrolipoyllysine + CO2 (R04225, EC 1.2.4.4). Catalysed by 2-oxoisovalerate dehydrogenase E1 component subunit beta: BCKDHB.
* (S)-2-Methylbutanoyl-CoA <=> [Dihydrolipoyllysine-residue (2-methylpropanoyl)transferase] S-(2-methylbutanoyl)dihydrolipoyllysine. (S)-2-Methylbutanoyl-CoA + Enzyme N6-(dihydrolipoyl)lysine <=> CoA + [Dihydrolipoyllysine-residue (2-methylpropanoyl)transferase] S-(2-methylbutanoyl)dihydrolipoyllysine (R03174, EC 2.3.1.168). Catalysed by 2-oxoisovalerate dehydrogenase E2 component (dihydrolipoyl transacylase): DBT.
* D-Fructose <=> D-Fructose 6-phosphate. ATP + D-Fructose <=> ADP + D-Fructose 6-phosphate (R00760, EC 2.7.1.1). Catalysed by hexokinase: 101794107, 101794283, HK3, HK2.
* D-Fructose 1-phosphate <=> Glycerone phosphate. D-Fructose 1-phosphate <=> Glycerone phosphate + D-Glyceraldehyde (R02568, EC 4.1.2.13). Catalysed by fructose-bisphosphate aldolase, class I: ALDOB, ALDOC.
* alpha-D-Glucose <=> beta-D-Glucose (R01602, EC 5.1.3.3). Catalysed by aldose 1-epimerase: GALM.
* beta-D-Glucose <=> beta-D-Glucose 6-phosphate. ATP + beta-D-Glucose <=> ADP + beta-D-Glucose 6-phosphate (R01600, EC 2.7.1.1, 2.7.1.2). Catalysed by hexokinase: 101794107, 101794283, HK3, HK2; glucokinase: GCK.
* beta-D-Glucose <=> beta-D-Glucose 6-phosphate. beta-D-Glucose + ADP <=> beta-D-Glucose 6-phosphate + AMP (R09086, EC 2.7.1.147). Catalysed by ADP-dependent glucokinase: ADPGK.
* alpha-D-Glucose <=> Dextrin. Dextrin + H2O <=> D-Glucose + Dextrin (R01791, EC 3.2.1.3). Catalysed by maltase-glucoamylase: SI (101798588), 119715237.
* alpha-D-Glucose 6-phosphate <=> alpha-D-Glucose. alpha-D-Glucose 6-phosphate + H2O <=> alpha-D-Glucose + Orthophosphate (R01788, EC 3.1.3.9). Catalysed by glucose-6-phosphatase: G6PC1 (101791867), G6PC2 (101796993).
* (Man)1 (Ser/Thr)1 <=> (GlcNAc)1 (Man)1 (Ser/Thr)1. UDP-N-acetyl-D-glucosamine + G13027 <=> UDP + G13026 (R07619, EC 2.4.1.-). Catalysed by beta-1,2-N-acetylglucosaminyltransferase: POMGNT1 (101796540).
* (GlcNAc)1 (Man)1 (Ser/Thr)1 <=> (GlcNAc)2 (Man)1 (Ser/Thr)1. UDP-N-acetyl-D-glucosamine + G13026 <=> UDP + G13028 (R07621, EC 2.4.1.-). Catalysed by mannosyl alpha-1,6-glycoprotein beta-1,6-N-acetyl-glucosaminyltransferase, isozyme B: MGAT5B.
* CTP <=> CMP. CTP + H2O <=> CMP + Diphosphate (R00515, EC 3.6.1.9, 3.6.1.-). Catalysed by ectonucleotide pyrophosphatase/phosphodiesterase family member 1/3: ENPP1, ENPP3; putative bifunctional nucleoside triphosphate pyrophosphatase / methyltransferase: ASMTL (101794913).
* CMP <=> Cytidine. CMP + H2O <=> Cytidine + Orthophosphate (R00511, EC 3.1.3.5, 3.1.3.91). Catalysed by 5'-nucleotidase: 101792766, NT5C2, NT5M, NT5C1B, NT5C1A, 119713489; 5'-nucleotidase: NT5E; 7-methylguanosine nucleotidase: NT5C3B (101794159), NT5C3A (101799233).
* Cytidine <=> Uridine. Cytidine + H2O <=> Uridine + Ammonia (R01878, EC 3.5.4.5). Catalysed by cytidine deaminase: CDA (101794787).
* Malonate <=> Malonyl-CoA. ATP + Malonate + CoA <=> AMP + Diphosphate + Malonyl-CoA (R12300, EC 6.2.1.76, 6.2.1.-). Catalysed by malonyl-CoA/methylmalonyl-CoA synthetase: ACSF3.
* Uracil <=> Pseudouridine 5'-phosphate. Uracil + D-Ribose 5-phosphate <=> Pseudouridine 5'-phosphate + H2O (R01055, EC 4.2.1.70). Catalysed by pseudouridylate synthase / pseudouridine kinase: 101794949.
* CMP <=> Cytidine. ATP + Cytidine <=> ADP + CMP (R00513, EC 2.7.1.48). Catalysed by uridine kinase: UCK1 (101790511), UCK2 (101798403), UCKL1 (101804050), 119716391.
* CMP <=> Cytidine. UTP + Cytidine <=> UDP + CMP (R00516). Catalysed by uridine kinase: UCK1, UCK2, UCKL1, 119716391.
* CMP <=> Cytidine. GTP + Cytidine <=> GDP + CMP (R00517, EC 2.7.1.48). Catalysed by uridine kinase: UCK1, UCK2, UCKL1, 119716391.
* CMP <=> Cytidine. dATP + Cytidine <=> dADP + CMP (R01548). Catalysed by uridine kinase: UCK1, UCK2, UCKL1, 119716391.
* CMP <=> Cytidine. dGTP + Cytidine <=> dGDP + CMP (R02091). Catalysed by uridine kinase: UCK1, UCK2, UCKL1, 119716391.
* CMP <=> Cytidine. dCTP + Cytidine <=> dCDP + CMP (R02371). Catalysed by uridine kinase: UCK1, UCK2, UCKL1, 119716391.
* CMP <=> Cytidine. dUTP + Cytidine <=> dUDP + CMP (R02372). Catalysed by uridine kinase: UCK1, UCK2, UCKL1, 119716391.
* CTP <=> CDP. CTP + H2O <=> CDP + Orthophosphate (R00569, EC 3.6.1.5). Catalysed by apyrase: 101795263, ENTPD8, 101796222, ENTPD1, ENTPD3.
* CDP <=> CMP. ATP + CMP <=> ADP + CDP (R00512, EC 2.7.4.14). Catalysed by UMP-CMP kinase: CMPK1; UMP-CMP kinase 2, mitochondrial: CMPK2.
* CDP <=> CMP. CDP + H2O <=> CMP + Orthophosphate (R00514, EC 3.6.1.5). Catalysed by apyrase: 101795263, ENTPD8, 101796222, ENTPD1, ENTPD3.
* UTP <=> UDP. UTP + H2O <=> UDP + Orthophosphate (R00159, EC 3.6.1.5). Catalysed by apyrase: 101795263, ENTPD8, 101796222, ENTPD1, ENTPD3.
* dUDP <=> dUMP. ATP + dUMP <=> ADP + dUDP (R02098, EC 2.7.4.9). Catalysed by dTMP kinase: DTYMK.
* dUMP <=> dCMP. dCMP + H2O <=> dUMP + Ammonia (R01663, EC 3.5.4.12). Catalysed by dCMP deaminase: DCTD (101793566).
* L-Lysine + Biotin <=> Biocytin. Biocytin + H2O <=> Biotin + L-Lysine (R01077, EC 3.5.1.12). Catalysed by biotinidase: BTD (101796688).
* D-Proline <=> 1-Pyrroline-2-carboxylate. D-Proline + Oxygen <=> 1-Pyrroline-2-carboxylate + Hydrogen peroxide (R02894, EC 1.4.3.3). Catalysed by D-amino-acid oxidase: DAO.
* Cadaverine <=> 5-Aminopentanal. Cadaverine + H2O + Oxygen <=> 5-Aminopentanal + Ammonia + Hydrogen peroxide (R06740, EC 1.4.3.21). Catalysed by primary-amine oxidase: 101792066, 101792268.
* (S)-2,3,4,5-Tetrahydropyridine-2-carboxylate <=> L-Pipecolate. L-Pipecolate + Oxygen <=> (S)-2,3,4,5-Tetrahydropyridine-2-carboxylate + Hydrogen peroxide (R02204, EC 1.5.3.7). Catalysed by sarcosine oxidase / L-pipecolate oxidase: PIPOX.
* D-Serine <=> Pyruvate. D-Serine <=> Pyruvate + Ammonia (R00221, EC 4.3.1.18). Catalysed by D-serine ammonia-lyase: 113841941.
* L-Serine <=> Dehydroalanine. L-Serine <=> Dehydroalanine + H2O (R00590, EC 4.3.1.17). Catalysed by L-serine/L-threonine ammonia-lyase: SDSL.
* L-Serine <=> L-Cysteine. L-Serine + Hydrogen sulfide <=> L-Cysteine + H2O (R00891, EC 4.2.1.22). Catalysed by cystathionine beta-synthase: 101797717, 101798015.
* L-Serine <=> 5,10-Methylenetetrahydromethanopterin. L-Serine + 5,6,7,8-Tetrahydromethanopterin <=> 5,10-Methylenetetrahydromethanopterin + Glycine + H2O (R09099, EC 2.1.2.1). Catalysed by glycine hydroxymethyltransferase: SHMT1, SHMT2.

This pathway is Metabolic pathways - Anas platyrhynchos (mallard).
KEGG pathway apla01100
